Fischerella-sp-NIES-3754 (paromita98/RECONSTRUCTION-OF-GENOME-SCALE-METABOLIC-MODEL): 3,4,6-trichlorocatechol degradation
Organism: an organism or community that the file does not name
3 reactions and 3 genes.

- H+ + NADH + Maleylacetate -> NAD + 3-Oxoadipate in the cytosol. 3-oxoadipate:NAD+ oxidoreductase (EC 1.3.1.32), encoded by NZ_AP017305_1_109127_107763 or NZ_AP017305_1_5547759_5546338 or NZ_AP017305_1_5583292_5581853.
- H+ + NADPH + Maleylacetate -> NADP + 3-Oxoadipate in the cytosol. 3-oxoadipate:NADP+ oxidoreductase (EC 1.3.1.32), encoded by NZ_AP017305_1_109127_107763 or NZ_AP017305_1_5547759_5546338 or NZ_AP017305_1_5583292_5581853.
- H+ + NADH + 5-Methylmaleylacetate -> NAD + 2-Methyl-3-oxoadipate in the cytosol. maleylacetate reductase (EC 1.3.1.32), encoded by NZ_AP017305_1_109127_107763 or NZ_AP017305_1_5547759_5546338 or NZ_AP017305_1_5583292_5581853.

Genes: NZ_AP017305_1_109127_107763, NZ_AP017305_1_5547759_5546338, NZ_AP017305_1_5583292_5581853